folate transformations I in Ligilactobacillus salivarius UCC118
Subsystem of Generated by homology with MetaCyc database (JunGeng/Microbiota-D3), a genome-scale metabolic model of Ligilactobacillus salivarius UCC118. It holds 4 reactions and 3 genes.

1. serine hydroxymethyltransferase;5,10-methylenetetrahydrofolate:glycine hydroxymethyltransferase (GLYOHMETRANS-RXN), EC 2.1.2.1
   L-serine + H4PteGlun <-> glycine + (-)CH2H4folate + H2O  (system)
   Genes: YP_535771.1
   Rhea 15484; KEGG R00945

2. NADP-dependent methylene tetrahydrofolate dehydrogenase;NADP+-dependent methylenetetrahydrofolate dehydrogenase;NADP-dependent methylenetetrahydrofolate dehydrogenase;5,10-methylenetetrahydrofolate:NADP+ oxidoreductase (METHYLENETHFDEHYDROG-NADP-RXN), EC 1.5.1.5
   (-)CH2H4folate + NADP+ <-> 5-10-METHENYL-THF-GLU-N + NADPH  (system)
   Genes: YP_535425.1
   Rhea 22815; KEGG R01220

3. methenyl tetrahydrofolate cyclohydrolase;methenyltetrahydrofolate cyclohydrolase;5,10-methenyltetrahydrofolate 5-hydrolase (decyclizing);5,10-methenyl-tetrahydropteroyl-[gamma-Glu] 5-hydrolase (decyclizing) (METHENYLTHFCYCLOHYDRO-RXN), EC 3.5.4.9
   5-10-METHENYL-THF-GLU-N + H2O <-> FORMYL-THF-GLU-N + H+  (system)
   Genes: YP_535425.1
   Rhea 23703; KEGG R01655

4. formate--tetrahydrofolate ligase;formate:tetrahydrofolate ligase;formyltetrahydrofolate synthetase;formate:tetrahydropteroylpolyglutamate ligase;formate-tetrahydrofolate ligase (FORMATETHFLIG-RXN), EC 6.3.4.3
   ATP + formate + H4PteGlun <-> ADP + FORMYL-THF-GLU-N + phosphate  (system)
   Genes: YP_535735.1
   Rhea 20224; KEGG R00943

Genes: YP_535771.1, YP_535735.1, YP_535425.1